Base excision repair - Bifidobacterium catenulatum subsp. puerorum PV20-2
KEGG pathway bka03410
Organism: Bifidobacterium catenulatum subsp. puerorum PV20-2 (Prokaryotes > Bacteria > Actinomycetota > Bifidobacterium)
The steps and any description are KEGG's general ones. This genome's genes are matched to them by orthology.
Only part of this genome's gene assignments is listed here.
Class: Genetic Information Processing > Replication and repair

Genes
  AH68_07190: exodeoxyribonuclease III [K01142; EC 3.1.11.2]
  AH68_06445: DNA ligase [K01972; EC 6.5.1.2]
  AH68_08245: adenine glycosylase [K03575; EC 3.2.2.31]
  AH68_03250: uracil-DNA glycosylase [K03648; EC 3.2.2.27]
  AH68_09055: endonuclease III [K10773; EC 3.2.2.-, 4.2.99.18]
